Starch and sucrose metabolism in Campylobacter gracilis
Subsystem of 824.5 (emmamglass/PATHGENN), a genome-scale metabolic model of Campylobacter gracilis. It holds 5 reactions and 4 genes.
The model file names no subsystems; reactions are grouped by the subsystem or pathway that their identifiers have in BiGG, VMH, KEGG or MetaCyc, so a group may be only a fragment of its pathway.
The model names genes by KEGG entries, such as let:O77CONTIG1_04657. These are probably homologs, not this organism's own genes.

1. 1,4-alpha-D-Glucan:orthophosphate alpha-D-glucosyltransferase, EC 2.4.1.1
   Amylose + Glucose-1-phosphate <-> Starch + Phosphate  (cytosol)
   Genes: let:O77CONTIG1_04657

2. UDP glucuronic epimerase, EC 5.1.3.6
   UDPglucuronate <-> UDPgalacturonate  (cytosol)
   Genes: deo:CAY53_10930

3. Ctp:Alpha-D-Glucose-1-Phosphate Cytidylyltransferase, EC 2.7.7.33
   CTP + Glucose-1-phosphate <-> CDP-glucose + PPi  (cytosol)
   Genes: cgra:CGRAC_1925

4. maltose glucohydrolase, EC 3.2.1.20
   Maltose + H2O <-> 2 ALPHA-D-GLUCOSE  (cytosol)
   Genes: laci:CW733_16145

5. R06088, EC 3.2.1.20, 3.2.1.26, 3.2.1.48
   H2O + Sucrose <-> FRUCTOSE + ALPHA-D-GLUCOSE  (cytosol)
   Genes: laci:CW733_16145